Pathway: Biosynthesis of unsaturated fatty acids - Aeromonas veronii TH0426
KEGG pathway avo01040
Organism: Aeromonas veronii TH0426 (Prokaryotes > Bacteria > other Gammaproteobacteria > Aeromonas)
Projected from a reference pathway through KEGG orthologs, so not all of it need apply to this organism.
Class: Metabolism > Lipid metabolism

## Reactions
  Palmitoyl-CoA => Hexadecanoic acid. Palmitoyl-CoA + H2O <=> CoA + Hexadecanoic acid (R01274, EC 3.1.2.2, 3.1.2.20, 3.1.2.-). Catalysed by acyl-CoA thioesterase I: AMS64_05985; acyl-CoA thioesterase II: AMS64_16840; acyl-CoA thioesterase: AMS64_16195.
  Stearoyl-CoA => Oleoyl-CoA. Stearoyl-CoA + 2 Ferrocytochrome b5 + Oxygen + 2 H+ <=> Oleoyl-CoA + 2 Ferricytochrome b5 + 2 H2O (R02222, EC 1.14.19.1). Catalysed by stearoyl-CoA desaturase (Delta-9 desaturase): AMS64_21645.
  Palmitoyl-CoA => Palmitoleoyl-CoA. Palmitoyl-CoA + 2 Ferrocytochrome b5 + Oxygen + 2 H+ <=> Palmitoleoyl-CoA + 2 Ferricytochrome b5 + 2 H2O (R12173, EC 1.14.19.1). Catalysed by stearoyl-CoA desaturase (Delta-9 desaturase): AMS64_21645.
